AGORA2 Enterobacter aerogenes FGI35: Fructose and mannose metabolism
Organism: Enterobacter aerogenes FGI35
31 reactions and 46 genes.

- D-Allose + ATP <=> ADP + D-Allose 6-phosphate + proton in the cytosol. ATP:D-allose 6-phosphotransferase, encoded by WP_015367166.1.
- Glycitol + Nicotinamide adenine dinucleotide phosphate <=> Aldose + proton + Nicotinamide adenine dinucleotide phosphate - reduced in the cytosol. Alditol:NADP+ 1-oxidoreductase, encoded by yqhD.
- Glycitol + Nicotinamide adenine dinucleotide <=> Aldose + proton + Nicotinamide adenine dinucleotide - reduced in the cytosol. Alditol:NAD+ 1-oxidoreductase, encoded by yqhD.
- Nicotinamide adenine dinucleotide phosphate + D-glucitol <=> D-glucose + proton + Nicotinamide adenine dinucleotide phosphate - reduced in the cytosol. alpha-D-Glucose:NADP+ 1-oxidoreductase, encoded by yqhD.
- D-glucose <=> D-Fructose in the cytosol. xylose isomerase (EC 5.3.1.5), encoded by (I6L72_RS01985 or ENTAE_RS0101945 or xylA) or (ENTAE_RS0124055 or WP_020079879.1).
- beta-D-Fructose 2-phosphate + Water <=> D-Fructose + proton + hydrogenphosphate in the cytosol. D-Fructose 2-phosphate phosphatase, encoded by otsB.
- ATP + D-Fructose => ADP + D-Fructose 6-phosphate + proton in the cytosol. Hexokinase (D-Fructose:ATP) (EC 2.7.1.1, 2.7.1.4), no gene assigned.
- ADP + D-Fructose 6-phosphate <=> AMP + D-Fructose 1,6-bisphosphate + proton in the cytosol. ADP:D-fructose-6-phosphate 1-phosphotransferase, encoded by ENTAE_RS0100865 or ENTAE_RS0100170 or WP_015703922.1 or WP_020077573.1.
- D-Mannitol 1-phosphate + Nicotinamide adenine dinucleotide <=> D-Fructose 6-phosphate + proton + Nicotinamide adenine dinucleotide - reduced in the cytosol. mannitol-1-phosphate 5-dehydrogenase (EC 1.1.1.17), encoded by (ENTAE_RS0101865 or mtlD) or (ENTAE_RS0101865 or mtlD).
- D-Mannose 6-phosphate <=> D-Fructose 6-phosphate in the cytosol. Mannose-6-Phosphate Isomerase (EC 5.3.1.8), encoded by WP_020078979.1 or ENTAE_RS0109090 or ENTAE_RS0106840 or ENTAE_RS0114410.
- Nicotinamide adenine dinucleotide + D-Sorbitol 6-phosphate <=> D-Fructose 6-phosphate + proton + Nicotinamide adenine dinucleotide - reduced in the cytosol. sorbitol-6-phosphate dehydrogenase (EC 1.1.1.140), encoded by (ENTAE_RS0113290 or ENTAE_RS0106450) or (ENTAE_RS0106450 or ENTAE_RS0113290).
- ATP + D-Fructose => ADP + D-Fructose 1-phosphate + proton in the cytosol. Ketohexokinase (EC 2.7.1.3), encoded by ENTAE_RS0124345.
- D-Fructose 1-phosphate <=> Dihydroxyacetone phosphate + D-Glyceraldehyde in the cytosol. D-Fructose 1-Phosphate D-Glyceraldehyde-3-Phosphate-Lyase (EC 4.1.2.13), encoded by ENTAE_RS0105085.
- L-Fuculose 1-phosphate <=> Dihydroxyacetone phosphate + (S)-lactaldehyde in the cytosol. L-fuculose 1-phosphate aldolase (EC 4.1.2.17), encoded by ENTAE_RS0103985.
- L-Rhamnulose 1-phosphate <=> Dihydroxyacetone phosphate + (S)-lactaldehyde in the cytosol. Rhamnulose-1-phosphate aldolase (EC 4.1.2.19), encoded by WP_015368947.1 or ENTAE_RS0100200.
- ATP + D-Glyceraldehyde => ADP + Glyceraldehyde 3-phosphate + proton in the cytosol. Triokinase (EC 2.7.1.28), encoded by WP_020078057.1 or ENTAE_RS0103995 or ENTAE_RS0105975.
- D-Mannitol + Nicotinamide adenine dinucleotide <=> D-Fructose + proton + Nicotinamide adenine dinucleotide - reduced in the cytosol. D-mannitol dehydrogenase (EC 1.1.1.67, 1.1.1.11), encoded by ENTAE_RS0108890 or WP_020078322.1.
- 2-(alpha-D-Mannosyl)-3-phosphoglycerate + Water <=> proton + 2(alpha-D-Mannosyl)-D-glycerate + hydrogenphosphate in the cytosol. alpha-D-mannosyl-3-phosphoglycerate phosphohydrolase, encoded by WP_020079329.1.
- ATP + Erythritol <=> ADP + D-Erythritol 4-phosphate in the cytosol. ATP:erythritol 4-phosphotransferase, encoded by ENTAE_RS0101555 or glpK.
- beta-D-fructofuranose 2,6-bisphosphate(4-) + Water => D-Fructose 6-phosphate + hydrogenphosphate in the cytosol. Fructose-2, 6-Bisphosphate 2-Phosphatase (EC 3.1.3.46), encoded by ENTAE_RS0119545.
- L-fucose <=> L-fuculose in the cytosol. L-fucose isomerase (EC 5.3.1.25), no gene assigned.
- ATP + L-fuculose => ADP + L-Fuculose 1-phosphate + proton in the cytosol. L-fuculokinase (EC 2.7.1.51), no gene assigned.
- ATP + L-fucose => ADP + L-Fucose 1-phosphate + proton in the cytosol. Fucokinase (EC 2.7.1.52), encoded by WP_020077857.1 or WP_020078282.1 or ENTAE_RS0108525.
- ATP + D-Mannose => ADP + proton + D-Mannose 6-phosphate in the cytosol. Hexokinase (D-Mannose:ATP) (EC 2.7.1.1, 2.7.1.7), no gene assigned.
- D-Mannose 1-phosphate <=> D-Mannose 6-phosphate in the cytosol. Phosphomannomutase (EC 5.4.2.8), encoded by ENTAE_RS0109095.
- GDP + proton + D-Mannose 1-phosphate => GDP-alpha-D-mannose(2-) + hydrogenphosphate in the cytosol. Mannose-1-Phosphate Guanylyltransferase (GDP) (EC 2.7.7.22), encoded by ENTAE_RS0109090 or ENTAE_RS0109090.
- Water + mannotriose (beta-1,4) <=> D-Galactose + Melibiose in the cytosol. Alpha-galactosidase (EC 3.2.1.22), encoded by ENTAE_RS0123640.
- L-Rhamnose <=> L-Rhamnulose in the cytosol. L-rhamnose isomerase (EC 5.3.1.14), encoded by (WP_015368946.1 or ENTAE_RS0100205) or (WP_015368946.1 or ENTAE_RS0100205).
- ATP + L-Rhamnulose => ADP + proton + L-Rhamnulose 1-phosphate in the cytosol. rhamnulokinase (EC 2.7.1.5), encoded by ENTAE_RS0100210 or WP_020077576.1.
- Water + Nicotinamide adenine dinucleotide + Salicylaldehyde <=> 2 proton + Nicotinamide adenine dinucleotide - reduced + Salicylic acid, o-Hydroxybenzoic acid in the cytosol. salicylaldehyde:NAD+ oxidoreductase, encoded by I6L72_RS16820 or WP_020077776.1 or ENTAE_RS0102650.
- Nicotinamide adenine dinucleotide phosphate + xylitol <=> proton + Nicotinamide adenine dinucleotide phosphate - reduced + aldehydo-D-xylose in the cytosol. Xylitol:NADP+ oxidoreductase (EC 1.1.1.179), encoded by yqhD.